AGORA2 Acinetobacter lwoffii NIPH 478: Arginine and proline metabolism
Organism: Acinetobacter lwoffii NIPH 478
29 reactions and 34 genes.

- 1-Pyrroline-4-hydroxy-2-carboxylate + H2O + H+ <-> 2,5-Dioxopentanoate + Ammonium in the cytosol. 1-Pyrroline-4-hydroxy-2-carboxylate aminohydrolase (decyclizing) (EC 3.5.4.22), encoded by F923_RS13720.
- 5-Aminopentanoate + Lipoate <-> dihydrolipoate + H+ + D-proline in the cytosol. 5-Aminopentanoate:lipoate oxidoreductase (cyclizing) (EC 1.4.1.12, 1.21.4.1), encoded by WP_004279649.1.
- 5-Deoxyadenosine + H2O -> 5-deoxyribose + Adenine in the cytosol. 5-deoxyadenosine nuclosidase, no gene assigned.
- N-acetyl-L-glutamate(2-) + ATP -> N-acetyl-L-gamma-glutamyl phosphate(3-) + ADP in the cytosol. acetylglutamate kinase (EC 2.7.2.8), encoded by 1217668.3.221_19_1.peg.
- N(2)-acetyl-L-ornithine + 2-Oxoglutarate <-> 2-acetamido-5-oxopentanoate + L-glutamate in the cytosol. acetylornithine transaminase (EC 2.6.1.11), encoded by 1217668.3.1247_7.peg.
- ATP + L-glutamate -> ADP + L-Glutamate 5-phosphate in the cytosol. glutamate 5-kinase (EC 2.7.2.11), encoded by 1217668.3.1537.peg.
- L-Glutamate 5-phosphate + H+ + NADPH <-> L-Glutamate 5-semialdehyde + NADP+ + phosphate in the cytosol. Glutamate-5-semialdehyde dehydrogenase, reversible (EC 1.2.1.41), encoded by 1217668.3.2110.peg.
- 2-Oxocarboxylate + Ornithine <-> L-Glutamate 5-semialdehyde + H+ + L-2-Amino acid in the cytosol. L-Ornithine:2-oxo-acid aminotransferase, encoded by WP_005106521.1.
- 2-Oxoglutarate + Ornithine <-> 3,4-Dihydro-2H-Pyrrole-2-carboxylate + L-glutamate + H2O + H+ in the cytosol. L-ornithine:2-oxoglutarate aminotransferase, encoded by WP_005106521.1.
- S-Adenosyl-L-methionine + H+ -> S-Adenosylmethioninamine + CO2 in the cytosol. Adenosylmethionine Decarboxylase (EC 4.1.1.50), no gene assigned.
- 4-Aminobutanoate + L-arginine <-> 4-Guanidinobutanoate + Ornithine in the cytosol. L-Arginine:glycine amidinotransferase, encoded by F923_RS04025 or WP_005106595.1.
- 2-Oxoglutarate + Ornithine -> L-Glutamate 5-semialdehyde + L-glutamate in the cytosol. ornithine transaminase (EC 2.6.1.13), encoded by WP_005106521.1.
- L-arginine + H2O -> L-citrulline + Ammonium in the cytosol. Arginine deiminase (EC 3.5.3.6), no gene assigned.
- L-arginine <-> D-arginine in the cytosol. Arginine racemase, encoded by F923_RS11580 or F923_RS01275.
- ATP + CO2 + Ammonium <-> ADP + Carbamoyl phosphate + 2 H+ in the cytosol. Carbamate kinase (EC 2.7.2.2), no gene assigned.
- N(2)-acetyl-L-ornithine + Carbamoyl phosphate -> N-Acetyl-L-citrulline + phosphate in the cytosol. N-acetylornithine carbamoyltransferase (EC 2.1.3.9), encoded by WP_005107246.1 or F923_RS06895.
- creatinine + H2O + H+ <-> N-Methylhydantoin + Ammonium in the cytosol. Creatinine iminohydrolase, encoded by F923_RS14530 or WP_005108581.1 or F923_RS13125.
- 2-Oxoglutarate + erythro-4-hydroxy-L-glutamate(1-) -> 4-hydroxy-2-oxoglutarate(2-) + L-glutamate in the cytosol. L-Erythro-4-Hydroxyglutamate:2-Oxoglutarate Aminotransferase (EC 2.6.1.1), encoded by F923_RS05035 or F923_RS13410 or F923_RS03525 or F923_RS03100.
- gamma-glutamyl-gamma-butyraldehyde + H2O + NADP+ <-> gamma-glutamyl-gamma aminobutyric acid + 2 H+ + NADPH in the cytosol. gamma-glutamyl-gamma aminobutyric acid dehydrogenase (EC 1.2.1.-), encoded by F923_RS10830 or asd.
- gamma-glutamyl-gamma-butyraldehyde + H2O + NAD+ <-> gamma-glutamyl-gamma aminobutyric acid + 2 H+ + NADH in the cytosol. Gamma-glutamyl-gamma aminobutyric acid dehydrogenase, NAD (EC 1.2.1.-), encoded by asd or F923_RS10830.
- S-Adenosyl-L-methionine + [Myeline basic protein] L-arginine <-> S-Adenosyl-L-homocysteine + H+ + [Myeline basic protein] N(omega)-methyl-L-arginine in the cytosol. S-Adenosyl-L-methionine:[myelin-basic-protein]-arginine N-omega methyltransferase, encoded by WP_005107551.1.
- 5-Methylthioadenosine + H2O -> 5-Methylthio-D-ribose + Adenine in the cytosol. methylthioadenosine nucleosidase (EC 3.2.2.16), encoded by F923_RS12405 and F923_RS12405.
- NADP+ + L-proline <-> 1-Pyrroline-5-carboxylate + 2 H+ + NADPH in the cytosol. L-ProlineNADP+ 5-oxidoreductase (EC 1.5.1.2), encoded by F923_RS10000 or WP_004278260.1.
- NAD+ + L-proline -> 1-Pyrroline-5-carboxylate + 2 H+ + NADH in the cytosol. L-ProlineNAD+ 5-Oxidoreductase (EC 1.5.1.2, 1.5.99.8), encoded by F923_RS10000 or WP_004278260.1.
- FAD + L-proline -> 1-Pyrroline-5-carboxylate + FADH2 + H+ in the cytosol. Proline Dehydrogenase (EC 1.5.-.-, 1.5.99.8), encoded by F923_RS06425.
- trans-4-hydroxy-L-proline + FAD <-> L-1-Pyrroline-3-hydroxy-5-carboxylate + FADH2 + H+ in the cytosol. Proline dehydrogenase (trans-4-Hydroxy-L-proline) (EC 1.5.99.8), encoded by F923_RS06425.
- trans-L-3-Hydroxyproline <-> 1-pyrroline-2-carboxylate + H2O in the cytosol. trans-L-3-Hydroxyproline hydro-lyase, encoded by WP_005107997.1.
- ATP + Bicarbonate + Urea -> ADP + Allophanate + H+ + phosphate in the cytosol. Urea:carbon-dioxide ligase (ADP-forming), irreversible, encoded by WP_005107475.1 or F923_RS08235 or WP_005106890.1 or F923_RS05080.
- Allophanate + H2O + 3 H+ -> 2 CO2 + 2 Ammonium in the cytosol. allophanate hydrolase (EC 3.5.1.54), encoded by WP_005106894.1 or F923_RS05095.